Path2Models BMID000000141647: Novobiocin biosynthesis
Organism: Wolbachia pipientis subsp. Culex pipiens (strain wPip)
1 reaction and 1 gene.
The model assigns no subsystems; reactions are grouped by the KEGG pathway of their KEGG reaction, so a group may be only a fragment of its pathway. Arrows are two-way because the pipeline did not curate directions.

1. L-tyrosine:2-oxoglutarate aminotransferase, EC 2.6.1.1, 2.6.1.5, 2.6.1.57, 2.6.1.9
   2-oxoglutarate + L-tyrosine zwitterion ⇌ 3-(4-hydroxyphenyl)pyruvate + L-glutamate  (intracellular)
   Genes: WPa_0841